Lactobacillus helveticus strain D76 (Tjmoutinho/Lactobacillus): Retinol metabolism
Organism: Lactobacillus helveticus
4 reactions and 3 genes.
The model file names no subsystems; reactions are grouped by the subsystem or pathway that their identifiers have in BiGG, VMH, KEGG or MetaCyc, so a group may be only a fragment of its pathway.

1. Palmitoyl-CoA:retinol O-acyltransferase (rxn01701_c), EC 2.3.1.76
   Palmitoyl-CoA + Retinol <-> CoA + Retinol palmitate  (cytosol)
   Genes: 1587__SBML_DOT*SBML_DOT__peg_._22

2. Acyl-CoA:retinol O-acyltransferase (rxn06160_c), EC 2.3.1.76
   Retinol + Acyl-CoA <-> CoA + H+ + Retinyl ester  (cytosol)
   Genes: 1587__SBML_DOT*SBML_DOT__peg_._22

3. Retinol:NAD+ oxidoreductase (rxn01530_c), EC 1.1.1.1, 1.1.1.105
   NAD + Retinol <-> NADH + H+ + Retinal  (cytosol)
   Genes: 1587__SBML_DOT*SBML_DOT__peg_._1998 or 1587__SBML_DOT*SBML_DOT__peg_._456

4. Palmitoyl-CoA:retinol O-acyltransferase (rxn11892_c), EC 2.3.1.76
   Palmitoyl-CoA + 11-cis-Retinol <-> CoA + 11-cis-Retinyl palmitate  (cytosol)
   Genes: 1587__SBML_DOT*SBML_DOT__peg_._22